iCTH775 (maranasgroup/iCTH669): Lysine biosynthesis
Organism: an organism or community that the file does not name
4 reactions and 5 genes.
The model file names no subsystems; reactions are grouped by the subsystem or pathway that their identifiers have in BiGG, VMH, KEGG or MetaCyc, so a group may be only a fragment of its pathway.

1. meso-2,6-diaminoheptanedioate:NADP+ oxidoreductase (deaminating), EC 1.4.1.16
   L-2-Amino-6-oxopimelate + H plus c + NADPH_c + NH3_c => meso 2 6 Diaminopimelate c + H2O_c + NADP_c  (cytosol)
   Genes: CLO1313_RS06575_CDS_1
   Rhea 13561, 13562, 13563, 13564; KEGG R02755; MetaNetX MNXR7282

2. L-2,3,4,5-tetrahydrodipicolinate N2-acetyltransferase, EC 2.3.1.89
   Acetyl CoA c + H2O_c + tetrahydrodipicolinate_c => CoA_c + L 2 Acetamido 6 oxopimelate c  (cytosol)
   KEGG R04364

3. E N-acetyl-L,L-diaminopimelate aminotransferase, EC 2.6.1.-
   L Glutamate c + L 2 Acetamido 6 oxopimelate c => 2 Oxoglutarate c + N acetyl LL 2 6 diaminopimelate c  (cytosol)
   Genes: GenBank_aminotransferase_class_I_and_II_0363 or GenBank_aminotransferase_class_I_and_II_2793
   KEGG R004467

4. Dihydrodipicolinate reductase (NADH), EC 1.17.1.8
   Dihydrodipicolinate_c + H plus c + NADH_c <=> NAD_c + tetrahydrodipicolinate_c  (cytosol)
   Genes: CLO1313_RS06365_CDS_1 or CLO1313_RS05540_CDS_1
   KEGG R04198; MetaNetX MNXR134417

Genes: CLO1313_RS06575_CDS_1, CLO1313_RS06365_CDS_1, CLO1313_RS05540_CDS_1, GenBank_aminotransferase_class_I_and_II_0363, GenBank_aminotransferase_class_I_and_II_2793